One subsystem of SRR9219891.asm1 (Gibbons-Lab/2021_microbiome_course_data), a genome-scale metabolic model of an organism or community that the file does not name: 5 reactions and 12 genes.
The model file names no subsystems; reactions are grouped by the subsystem or pathway that their identifiers have in BiGG, VMH, KEGG or MetaCyc, so a group may be only a fragment of its pathway.

1. CELLBpts_2
   Cellobiose [extracellular space] + 2 H+ [cytosol] + Phosphoenolpyruvate [cytosol] → Cellobiose 6 phosphate C12H21O14P [cytosol] + Pyruvate [cytosol]
   Genes: k141_111_239 or (k141_111_239 and k141_111_240) or (k141_111_238 and k141_111_239 and k141_111_240)

2. DACHpts
   Diacetylchitobiose [extracellular space] + Phosphoenolpyruvate [cytosol] → Diacetylchitobiose-6-phosphate [cytosol] + Pyruvate [cytosol]
   Genes: k141_111_238 and k141_111_239

3. GLCADpts
   Alpha D-glucose [extracellular space] + Phosphoenolpyruvate [cytosol] → Alpha-D-glucose 6 phosphate [cytosol] + Pyruvate [cytosol]
   Genes: k141_61_17 or k141_97_63 or (k141_50_33 and k141_60_169) or (k141_60_169 and k141_61_17)

4. D-sorbitol transport via PEP:Pyr PTS
   Phosphoenolpyruvate [cytosol] + D-Sorbitol [extracellular space] → Pyruvate [cytosol] + D-Sorbitol 6-phosphate [cytosol]
   Genes: k141_60_168 or (k141_70_68 and k141_70_69) or (k141_70_67 and k141_70_68 and k141_70_69)

5. TGTpts
   Phosphoenolpyruvate [cytosol] + Tagatose [extracellular space] → Pyruvate [cytosol] + D-Tagatose 6-phosphate [cytosol]
   Genes: k141_84_67

Genes: k141_111_239, k141_111_240, k141_111_238, k141_61_17, k141_97_63, k141_50_33, k141_60_169, k141_60_168, k141_70_68, k141_70_69, k141_70_67, k141_84_67

Subsystem: PEP-dependent transporter